One subsystem of P1_A12 (Mvgnu/glyclact), a genome-scale metabolic model of an organism or community that the file does not name: 53 reactions and 114 genes.
The model file names no subsystems; reactions are grouped by the subsystem or pathway that their identifiers have in BiGG, VMH, KEGG or MetaCyc, so a group may be only a fragment of its pathway.

1. ATP synthase (four protons for one ATP) (periplasm), EC 3.6.3.14
   ADP [cytosol] + 4 H+ [periplasm] + Phosphate [cytosol] <-> ATP [cytosol] + H2O [cytosol] + 3 H+ [cytosol]
   Genes: (NNCKHBMJ_01755 and NNCKHBMJ_01756 and NNCKHBMJ_01757 and NNCKHBMJ_01758 and NNCKHBMJ_01760 and NNCKHBMJ_01761) or (NNCKHBMJ_01755 and NNCKHBMJ_01756 and NNCKHBMJ_01757 and NNCKHBMJ_01758 and NNCKHBMJ_01759 and NNCKHBMJ_01760 and NNCKHBMJ_01761 and NNCKHBMJ_01762) or (NNCKHBMJ_01755 and NNCKHBMJ_01756 and NNCKHBMJ_01757 and NNCKHBMJ_01758 and NNCKHBMJ_01759 and NNCKHBMJ_01760 and NNCKHBMJ_01761 and NNCKHBMJ_01762 and NNCKHBMJ_01763)
   MetaNetX MNXR96136

2. Cytochrome oxidase bd (ubiquinol-8: 2 protons) (periplasm)
   2 H+ [cytosol] + 0.5 O2 [cytosol] + Ubiquinol-8 [cytosol] -> H2O [cytosol] + 2 H+ [periplasm] + Ubiquinone-8 [cytosol]
   Genes: NNCKHBMJ_00083 or (NNCKHBMJ_00083 and NNCKHBMJ_00084) or (NNCKHBMJ_00994 and NNCKHBMJ_00995) or (NNCKHBMJ_02271 and NNCKHBMJ_02272) or (NNCKHBMJ_00083 and NNCKHBMJ_00084 and NNCKHBMJ_00085)
   MetaNetX MNXR97031

3. Cytochrome oxidase bo3 (ubiquinol-8: 4 protons) (periplasm)
   4 H+ [cytosol] + 0.5 O2 [cytosol] + Ubiquinol-8 [cytosol] -> H2O [cytosol] + 4 H+ [periplasm] + Ubiquinone-8 [cytosol]
   Genes: (NNCKHBMJ_01125 and NNCKHBMJ_01126 and NNCKHBMJ_01127) or (NNCKHBMJ_01124 and NNCKHBMJ_01125 and NNCKHBMJ_01126 and NNCKHBMJ_01127)
   MetaNetX MNXR97036

4. Formate dehydrogenase (quinone-8) (periplasm)
   Formate [periplasm] + 2 H+ [cytosol] + Ubiquinone-8 [cytosol] -> CO2 [periplasm] + H+ [periplasm] + Ubiquinol-8 [cytosol]
   Genes: (NNCKHBMJ_02217 and NNCKHBMJ_02218 and NNCKHBMJ_02219) or (NNCKHBMJ_02219 and NNCKHBMJ_04235 and NNCKHBMJ_04236) or (NNCKHBMJ_04234 and NNCKHBMJ_04235 and NNCKHBMJ_04236)
   Rhea 29075, 29076; MetaNetX MNXR99478

5. Formate dehydrogenase (quinone-8) (periplasm), EC 1.2.2.1
   Formate [periplasm] + 2 H+ [cytosol] + Ubiquinone-8 [cytosol] -> CO2 [cytosol] + H+ [periplasm] + Ubiquinol-8 [cytosol]
   Genes: (NNCKHBMJ_02217 and NNCKHBMJ_02218 and NNCKHBMJ_02219) or (NNCKHBMJ_04234 and NNCKHBMJ_04235 and NNCKHBMJ_04236)
   MetaNetX MNXR99479

6. Glycerol-3-phosphate dehydrogenase (ubiquinone-8)
   Glycerol 3-phosphate + Ubiquinone-8 -> Dihydroxyacetone phosphate + Ubiquinol-8  (cytosol)
   Genes: NNCKHBMJ_01434 or (NNCKHBMJ_01979 and NNCKHBMJ_01980 and NNCKHBMJ_01981)
   Rhea 28751, 28752; MetaNetX MNXR99880

7. Glucose dehydrogenase (ubiquinone-8 as acceptor) (periplasm)
   D-Glucose [periplasm] + H2O [periplasm] + Ubiquinone-8 [cytosol] -> D-Gluconate [periplasm] + H+ [periplasm] + Ubiquinol-8 [cytosol]
   Genes: NNCKHBMJ_00209 or NNCKHBMJ_03375
   MetaNetX MNXR100177

8. Hydrogenase (ubiquinone-8: 2 protons) (periplasm)
   Hydrogen [cytosol] + 2 H+ [cytosol] + Ubiquinone-8 [cytosol] -> 2 H+ [periplasm] + Ubiquinol-8 [cytosol]
   Genes: NNCKHBMJ_01001 or (NNCKHBMJ_01000 and NNCKHBMJ_01001) or (NNCKHBMJ_02712 and NNCKHBMJ_02715) or (NNCKHBMJ_00999 and NNCKHBMJ_01000 and NNCKHBMJ_01001) or (NNCKHBMJ_02712 and NNCKHBMJ_02713 and NNCKHBMJ_02714 and NNCKHBMJ_02715) or (NNCKHBMJ_03912 and NNCKHBMJ_03913 and NNCKHBMJ_03914 and NNCKHBMJ_03915) or (NNCKHBMJ_03912 and NNCKHBMJ_03913 and NNCKHBMJ_03915 and NNCKHBMJ_03916 and NNCKHBMJ_03917) or (NNCKHBMJ_03912 and NNCKHBMJ_03913 and NNCKHBMJ_03914 and NNCKHBMJ_03915 and NNCKHBMJ_03916 and NNCKHBMJ_03917)
   Rhea 29059, 29060; MetaNetX MNXR100753

9. D-lactate dehydrogenase
   D-Lactate + Ubiquinone-8 -> Pyruvate + Ubiquinol-8  (cytosol)
   Genes: NNCKHBMJ_01867
   Rhea 29079, 29080; MetaNetX MNXR101039

10. Pyruvate oxidase
   H2O + Pyruvate + Ubiquinone-8 -> Acetate + CO2 + Ubiquinol-8  (cytosol)
   Genes: NNCKHBMJ_01827
   Rhea 29167, 29168; MetaNetX MNXR103067

11. L-Lactate dehydrogenase (ubiquinone), EC 1.1.2.3
   L-Lactate + Ubiquinone-8 -> Pyruvate + Ubiquinol-8  (cytosol)
   Genes: NNCKHBMJ_01596 or (NNCKHBMJ_03594 and NNCKHBMJ_03595 and NNCKHBMJ_03596)
   MetaNetX MNXR101273

12. NADH dehydrogenase (ubiquinone-8 & 3 protons) (periplasm), EC 1.6.5.3
   4 H+ [cytosol] + Nicotinamide adenine dinucleotide - reduced [cytosol] + Ubiquinone-8 [cytosol] -> 3 H+ [periplasm] + Nicotinamide adenine dinucleotide [cytosol] + Ubiquinol-8 [cytosol]
   Genes: (NNCKHBMJ_02012 and NNCKHBMJ_02014 and NNCKHBMJ_02015 and NNCKHBMJ_02018 and NNCKHBMJ_02020 and NNCKHBMJ_02021) or (NNCKHBMJ_02010 and NNCKHBMJ_02011 and NNCKHBMJ_02012 and NNCKHBMJ_02013 and NNCKHBMJ_02014 and NNCKHBMJ_02015 and NNCKHBMJ_02018 and NNCKHBMJ_02019 and NNCKHBMJ_02020 and NNCKHBMJ_02021 and NNCKHBMJ_02022) or (NNCKHBMJ_02009 and NNCKHBMJ_02010 and NNCKHBMJ_02011 and NNCKHBMJ_02012 and NNCKHBMJ_02013 and NNCKHBMJ_02014 and NNCKHBMJ_02015 and NNCKHBMJ_02016 and NNCKHBMJ_02018 and NNCKHBMJ_02019 and NNCKHBMJ_02020 and NNCKHBMJ_02021) or (NNCKHBMJ_02010 and NNCKHBMJ_02011 and NNCKHBMJ_02012 and NNCKHBMJ_02013 and NNCKHBMJ_02014 and NNCKHBMJ_02015 and NNCKHBMJ_02016 and NNCKHBMJ_02018 and NNCKHBMJ_02019 and NNCKHBMJ_02020 and NNCKHBMJ_02021 and NNCKHBMJ_02022) or (NNCKHBMJ_02009 and NNCKHBMJ_02010 and NNCKHBMJ_02011 and NNCKHBMJ_02012 and NNCKHBMJ_02013 and NNCKHBMJ_02014 and NNCKHBMJ_02015 and NNCKHBMJ_02016 and NNCKHBMJ_02018 and NNCKHBMJ_02019 and NNCKHBMJ_02020 and NNCKHBMJ_02021 and NNCKHBMJ_02022)
   MetaNetX MNXR101864

13. NADH dehydrogenase (ubiquinone-8 )
   H+ + Nicotinamide adenine dinucleotide - reduced + Ubiquinone-8 -> Nicotinamide adenine dinucleotide + Ubiquinol-8  (cytosol)
   Genes: NNCKHBMJ_00407 or NNCKHBMJ_00515 or NNCKHBMJ_01507 or NNCKHBMJ_01744 or NNCKHBMJ_03462
   Rhea 29107, 29108; MetaNetX MNXR101872

14. NADPH Quinone Reductase (Ubiquinone-8)
   H+ + Nicotinamide adenine dinucleotide phosphate - reduced + Ubiquinone-8 -> Nicotinamide adenine dinucleotide phosphate + Ubiquinol-8  (cytosol)
   Genes: NNCKHBMJ_02689 or NNCKHBMJ_04316
   Rhea 29111, 29112; MetaNetX MNXR101891

15. NAD transhydrogenase, EC 1.6.1.1, 1.6.1.2, 1.6.1.3
   Nicotinamide adenine dinucleotide + Nicotinamide adenine dinucleotide phosphate - reduced -> Nicotinamide adenine dinucleotide - reduced + Nicotinamide adenine dinucleotide phosphate  (cytosol)
   Genes: NNCKHBMJ_04146 or (NNCKHBMJ_02136 and NNCKHBMJ_02137)
   Rhea 11692, 11693; KEGG R00112; MetaNetX MNXR101898

16. Nitrate reductase (Ubiquinol-8) (periplasm)
   2 H+ [cytosol] + Nitrate [cytosol] + Ubiquinol-8 [cytosol] -> H2O [cytosol] + 2 H+ [periplasm] + Nitrite [cytosol] + Ubiquinone-8 [cytosol]
   Genes: (NNCKHBMJ_02228 and NNCKHBMJ_02229 and NNCKHBMJ_02230 and NNCKHBMJ_02231) or (NNCKHBMJ_04441 and NNCKHBMJ_04442 and NNCKHBMJ_04443 and NNCKHBMJ_04444)
   Rhea 29147, 29148; MetaNetX MNXR101986

17. Nitrite Reductase (NADH), EC 1.7.1.15, 1.7.1.4
   5 H+ + 3 Nicotinamide adenine dinucleotide - reduced + Nitrite -> 2 H2O + 3 Nicotinamide adenine dinucleotide + Ammonium  (cytosol)
   Genes: NNCKHBMJ_01391 or (NNCKHBMJ_01391 and NNCKHBMJ_01392)
   Rhea 24628, 24629; KEGG R00787; MetaNetX MNXR102062

18. Polyphosphate kinase
   ATP + Phosphate -> ADP + Diphosphate  (cytosol)
   Genes: NNCKHBMJ_04059

19. Polyphosphate kinase
   ATP + Diphosphate -> ADP + Inorganic triphosphate  (cytosol)
   Genes: NNCKHBMJ_04059

20. Quinol monooxygenase (Ubiquinol-8)
   2 O2 + Ubiquinol-8 -> 2 H+ + 2 Superoxide anion + Ubiquinone-8  (cytosol)
   Genes: NNCKHBMJ_02688
   Rhea 29175, 29176; MetaNetX MNXR103392

21. Succinate dehydrogenase (irreversible)
   Ubiquinone-8 + Succinate -> Fumarate + Ubiquinol-8  (cytosol)
   Genes: (NNCKHBMJ_00053 and NNCKHBMJ_00054) or (NNCKHBMJ_00052 and NNCKHBMJ_00053 and NNCKHBMJ_00054) or (NNCKHBMJ_00051 and NNCKHBMJ_00052 and NNCKHBMJ_00053 and NNCKHBMJ_00054)
   Rhea 29187, 29188; MetaNetX MNXR99641

22. Tetrathionate Dehydrogenase ubiquinone 8  periplasm
   Ubiquinol-8 [cytosol] + Tetrathionate [periplasm] -> 2 H+ [periplasm] + Ubiquinone-8 [cytosol] + 2 Thiosulfate [periplasm]
   Genes: NNCKHBMJ_00816 and NNCKHBMJ_00817 and NNCKHBMJ_00818
   MetaNetX MNXR104781

23. Thiosulfate Dehydrogenase menaquinone 8  periplasm
   2 H+ [periplasm] + Menaquinol 8 [cytosol] + Thiosulfate [periplasm] -> Hydrogen sulfide [periplasm] + 2 H+ [cytosol] + Menaquinone 8 [cytosol] + Sulfite [periplasm]
   Genes: NNCKHBMJ_03046 and NNCKHBMJ_03047 and NNCKHBMJ_03048
   MetaNetX MNXR104960

24. Formate Dehydrogenase (menaquinone-8) (periplasm)
   Formate [periplasm] + 2 H+ [cytosol] + Menaquinone 8 [cytosol] -> CO2 [periplasm] + H+ [periplasm] + Menaquinol 8 [cytosol]
   Genes: (NNCKHBMJ_02217 and NNCKHBMJ_02218 and NNCKHBMJ_02219) or (NNCKHBMJ_02219 and NNCKHBMJ_04235 and NNCKHBMJ_04236) or (NNCKHBMJ_04234 and NNCKHBMJ_04235 and NNCKHBMJ_04236)
   MetaNetX MNXR99480

25. Cytochrome oxidase bd (menaquinol-8: 2 protons) (periplasm)
   2 H+ [cytosol] + Menaquinol 8 [cytosol] + 0.5 O2 [cytosol] -> H2O [cytosol] + 2 H+ [periplasm] + Menaquinone 8 [cytosol]
   Genes: NNCKHBMJ_00083 or NNCKHBMJ_03798 or (NNCKHBMJ_00994 and NNCKHBMJ_00995)
   MetaNetX MNXR97032

26. Formate Dehydrogenase (menaquinone-8) (periplasm), EC 1.2.2.1
   Formate [periplasm] + 2 H+ [cytosol] + Menaquinone 8 [cytosol] -> CO2 [cytosol] + H+ [periplasm] + Menaquinol 8 [cytosol]
   Genes: (NNCKHBMJ_02217 and NNCKHBMJ_02218 and NNCKHBMJ_02219) or (NNCKHBMJ_04234 and NNCKHBMJ_04235 and NNCKHBMJ_04236)
   MetaNetX MNXR99481

27. Dimethyl sulfoxide reductase (Menaquinol 8) (periplasm)
   Dimethyl sulfoxide [periplasm] + Menaquinol 8 [cytosol] -> Dimethyl sulfide [periplasm] + H2O [periplasm] + Menaquinone 8 [cytosol]
   Genes: NNCKHBMJ_00822 or NNCKHBMJ_01241 or (NNCKHBMJ_01240 and NNCKHBMJ_01241) or (NNCKHBMJ_00293 and NNCKHBMJ_00295 and NNCKHBMJ_02156) or (NNCKHBMJ_02155 and NNCKHBMJ_02156 and NNCKHBMJ_02157)
   MetaNetX MNXR97530

28. Glycerol-3-phosphate dehydrogenase (menaquinone-8)
   Glycerol 3-phosphate + Menaquinone 8 -> Dihydroxyacetone phosphate + Menaquinol 8  (cytosol)
   Genes: NNCKHBMJ_01979 and NNCKHBMJ_01980 and NNCKHBMJ_01981
   Rhea 29223, 29224; MetaNetX MNXR99881

29. Nitrate reductase (Menaquinol-8) (periplasm)
   2 H+ [cytosol] + Menaquinol 8 [cytosol] + Nitrate [cytosol] -> H2O [cytosol] + 2 H+ [periplasm] + Menaquinone 8 [cytosol] + Nitrite [cytosol]
   Genes: (NNCKHBMJ_02228 and NNCKHBMJ_02229 and NNCKHBMJ_02230 and NNCKHBMJ_02231) or (NNCKHBMJ_04441 and NNCKHBMJ_04442 and NNCKHBMJ_04443 and NNCKHBMJ_04444)
   Rhea 29139, 29140; MetaNetX MNXR101988

30. Hydrogenase (menaquinone8: 2 protons) (periplasm)
   Hydrogen [cytosol] + 2 H+ [cytosol] + Menaquinone 8 [cytosol] -> 2 H+ [periplasm] + Menaquinol 8 [cytosol]
   Genes: NNCKHBMJ_01001 or (NNCKHBMJ_01000 and NNCKHBMJ_01001) or (NNCKHBMJ_02712 and NNCKHBMJ_02715) or (NNCKHBMJ_00999 and NNCKHBMJ_01000 and NNCKHBMJ_01001) or (NNCKHBMJ_02712 and NNCKHBMJ_02713 and NNCKHBMJ_02714 and NNCKHBMJ_02715)
   Rhea 29051, 29052; MetaNetX MNXR100754

31. Quinol monooxygenase (menaquinol 8)
   Menaquinol 8 + 2 O2 -> 2 H+ + Menaquinone 8 + 2 Superoxide anion  (cytosol)
   Genes: NNCKHBMJ_02688
   Rhea 29183, 29184; MetaNetX MNXR103393

32. L-Lactate dehydrogenase (menaquinone), EC 1.1.2.3
   L-Lactate + Menaquinone 8 -> Menaquinol 8 + Pyruvate  (cytosol)
   Genes: NNCKHBMJ_01596 or (NNCKHBMJ_03594 and NNCKHBMJ_03595 and NNCKHBMJ_03596)
   MetaNetX MNXR101275

33. Tetrathionate Dehydrogenase menaquinone 8  periplasm
   Menaquinol 8 [cytosol] + Tetrathionate [periplasm] -> 2 H+ [periplasm] + Menaquinone 8 [cytosol] + 2 Thiosulfate [periplasm]
   Genes: NNCKHBMJ_00816 and NNCKHBMJ_00817 and NNCKHBMJ_00818
   MetaNetX MNXR104779

34. NADH dehydrogenase (menaquinone-8 & 0 protons)
   H+ + Menaquinone 8 + Nicotinamide adenine dinucleotide - reduced -> Menaquinol 8 + Nicotinamide adenine dinucleotide  (cytosol)
   Genes: NNCKHBMJ_00407 or NNCKHBMJ_00515 or NNCKHBMJ_01507 or NNCKHBMJ_01744 or NNCKHBMJ_03462
   Rhea 29243, 29244; MetaNetX MNXR101863

35. Trimethylamine N-oxide reductase (menaquinol 8) (periplasm)
   H+ [periplasm] + Menaquinol 8 [cytosol] + Trimethylamine N-oxide [periplasm] -> H2O [periplasm] + Menaquinone 8 [cytosol] + Trimethylamine [periplasm]
   Genes: NNCKHBMJ_01241 or (NNCKHBMJ_01236 and NNCKHBMJ_01237) or (NNCKHBMJ_01240 and NNCKHBMJ_01241)
   MetaNetX MNXR104879

36. NADH dehydrogenase (menaquinone-8 & 3 protons) (periplasm), EC 1.6.5.3
   4 H+ [cytosol] + Menaquinone 8 [cytosol] + Nicotinamide adenine dinucleotide - reduced [cytosol] -> 3 H+ [periplasm] + Menaquinol 8 [cytosol] + Nicotinamide adenine dinucleotide [cytosol]
   Genes: (NNCKHBMJ_02012 and NNCKHBMJ_02014 and NNCKHBMJ_02015 and NNCKHBMJ_02018 and NNCKHBMJ_02020 and NNCKHBMJ_02021) or (NNCKHBMJ_02010 and NNCKHBMJ_02011 and NNCKHBMJ_02012 and NNCKHBMJ_02013 and NNCKHBMJ_02014 and NNCKHBMJ_02015 and NNCKHBMJ_02018 and NNCKHBMJ_02019 and NNCKHBMJ_02020 and NNCKHBMJ_02021 and NNCKHBMJ_02022) or (NNCKHBMJ_02009 and NNCKHBMJ_02010 and NNCKHBMJ_02011 and NNCKHBMJ_02012 and NNCKHBMJ_02013 and NNCKHBMJ_02014 and NNCKHBMJ_02015 and NNCKHBMJ_02016 and NNCKHBMJ_02018 and NNCKHBMJ_02019 and NNCKHBMJ_02020 and NNCKHBMJ_02021) or (NNCKHBMJ_02010 and NNCKHBMJ_02011 and NNCKHBMJ_02012 and NNCKHBMJ_02013 and NNCKHBMJ_02014 and NNCKHBMJ_02015 and NNCKHBMJ_02016 and NNCKHBMJ_02018 and NNCKHBMJ_02019 and NNCKHBMJ_02020 and NNCKHBMJ_02021 and NNCKHBMJ_02022) or (NNCKHBMJ_02009 and NNCKHBMJ_02010 and NNCKHBMJ_02011 and NNCKHBMJ_02012 and NNCKHBMJ_02013 and NNCKHBMJ_02014 and NNCKHBMJ_02015 and NNCKHBMJ_02016 and NNCKHBMJ_02018 and NNCKHBMJ_02019 and NNCKHBMJ_02020 and NNCKHBMJ_02021 and NNCKHBMJ_02022)
   MetaNetX MNXR101865

37. Trithionate Reductase
   Menaquinol 8 [cytosol] + Trithionate [periplasm] -> 4 H+ [cytosol] + Menaquinone 8 [cytosol] + Sulfite [periplasm] + Thiosulfate [periplasm]
   Genes: NNCKHBMJ_00816 and NNCKHBMJ_00817 and NNCKHBMJ_00818
   MetaNetX MNXR104973

38. NADPH Quinone Reductase (Menaquinone-8)
   H+ + Menaquinone 8 + Nicotinamide adenine dinucleotide phosphate - reduced -> Menaquinol 8 + Nicotinamide adenine dinucleotide phosphate  (cytosol)
   Genes: NNCKHBMJ_02689
   Rhea 29115, 29116; MetaNetX MNXR101892

39. Thiosulfate Dehydrogenase Demethylmenaquinol 8  periplasm
   2-Demethylmenaquinol 8 [cytosol] + 2 H+ [periplasm] + Thiosulfate [periplasm] -> 2-Demethylmenaquinone 8 [cytosol] + Hydrogen sulfide [periplasm] + 2 H+ [cytosol] + Sulfite [periplasm]
   Genes: NNCKHBMJ_03046 and NNCKHBMJ_03047 and NNCKHBMJ_03048
   MetaNetX MNXR104961

40. Glycerol-3-phosphate dehydrogenase (demethylmenaquinone-8), EC 1.1.99.5
   2-Demethylmenaquinone 8 + Glycerol 3-phosphate -> 2-Demethylmenaquinol 8 + Dihydroxyacetone phosphate  (cytosol)
   Genes: NNCKHBMJ_01979 and NNCKHBMJ_01980 and NNCKHBMJ_01981
   MetaNetX MNXR99882

41. Dimethyl sulfoxide reductase (Demethylmenaquinol 8) (periplasm)
   2-Demethylmenaquinol 8 [cytosol] + Dimethyl sulfoxide [periplasm] -> 2-Demethylmenaquinone 8 [cytosol] + Dimethyl sulfide [periplasm] + H2O [periplasm]
   Genes: NNCKHBMJ_00822 or NNCKHBMJ_01241 or (NNCKHBMJ_01240 and NNCKHBMJ_01241) or (NNCKHBMJ_00293 and NNCKHBMJ_00295 and NNCKHBMJ_02156)
   MetaNetX MNXR97532

42. Hydrogenase (Demethylmenaquinone-8: 2 protons) (periplasm), EC 1.18.99.1
   2-Demethylmenaquinone 8 [cytosol] + Hydrogen [cytosol] + 2 H+ [cytosol] -> 2-Demethylmenaquinol 8 [cytosol] + 2 H+ [periplasm]
   Genes: NNCKHBMJ_01001 or (NNCKHBMJ_01000 and NNCKHBMJ_01001) or (NNCKHBMJ_02712 and NNCKHBMJ_02715) or (NNCKHBMJ_00999 and NNCKHBMJ_01000 and NNCKHBMJ_01001) or (NNCKHBMJ_02712 and NNCKHBMJ_02713 and NNCKHBMJ_02714 and NNCKHBMJ_02715)
   MetaNetX MNXR100755

43. Tetrathionate Dehydrogenase Demethylmenaquinol 8 periplasm
   2-Demethylmenaquinol 8 [cytosol] + Tetrathionate [periplasm] -> 2-Demethylmenaquinone 8 [cytosol] + 2 H+ [periplasm] + 2 Thiosulfate [periplasm]
   Genes: NNCKHBMJ_00816 and NNCKHBMJ_00817 and NNCKHBMJ_00818
   MetaNetX MNXR104780

44. NADH dehydrogenase (demethylmenaquinone-8 & 3 protons) (periplasm), EC 1.6.5.3
   2-Demethylmenaquinone 8 [cytosol] + 4 H+ [cytosol] + Nicotinamide adenine dinucleotide - reduced [cytosol] -> 2-Demethylmenaquinol 8 [cytosol] + 3 H+ [periplasm] + Nicotinamide adenine dinucleotide [cytosol]
   Genes: (NNCKHBMJ_02012 and NNCKHBMJ_02014 and NNCKHBMJ_02015 and NNCKHBMJ_02018 and NNCKHBMJ_02020 and NNCKHBMJ_02021) or (NNCKHBMJ_02010 and NNCKHBMJ_02011 and NNCKHBMJ_02012 and NNCKHBMJ_02013 and NNCKHBMJ_02014 and NNCKHBMJ_02015 and NNCKHBMJ_02018 and NNCKHBMJ_02019 and NNCKHBMJ_02020 and NNCKHBMJ_02021 and NNCKHBMJ_02022) or (NNCKHBMJ_02009 and NNCKHBMJ_02010 and NNCKHBMJ_02011 and NNCKHBMJ_02012 and NNCKHBMJ_02013 and NNCKHBMJ_02014 and NNCKHBMJ_02015 and NNCKHBMJ_02016 and NNCKHBMJ_02018 and NNCKHBMJ_02019 and NNCKHBMJ_02020 and NNCKHBMJ_02021) or (NNCKHBMJ_02010 and NNCKHBMJ_02011 and NNCKHBMJ_02012 and NNCKHBMJ_02013 and NNCKHBMJ_02014 and NNCKHBMJ_02015 and NNCKHBMJ_02016 and NNCKHBMJ_02018 and NNCKHBMJ_02019 and NNCKHBMJ_02020 and NNCKHBMJ_02021 and NNCKHBMJ_02022) or (NNCKHBMJ_02009 and NNCKHBMJ_02010 and NNCKHBMJ_02011 and NNCKHBMJ_02012 and NNCKHBMJ_02013 and NNCKHBMJ_02014 and NNCKHBMJ_02015 and NNCKHBMJ_02016 and NNCKHBMJ_02018 and NNCKHBMJ_02019 and NNCKHBMJ_02020 and NNCKHBMJ_02021 and NNCKHBMJ_02022)
   MetaNetX MNXR101866

45. Trimethylamine N-oxide reductase (demethylmenaquinol 8) (periplasm)
   2-Demethylmenaquinol 8 [cytosol] + H+ [periplasm] + Trimethylamine N-oxide [periplasm] -> 2-Demethylmenaquinone 8 [cytosol] + H2O [periplasm] + Trimethylamine [periplasm]
   Genes: NNCKHBMJ_01241 or (NNCKHBMJ_01236 and NNCKHBMJ_01237) or (NNCKHBMJ_01240 and NNCKHBMJ_01241)
   MetaNetX MNXR104881

46. NADH dehydrogenase (demethylmenaquinone-8 & 0 protons)
   2-Demethylmenaquinone 8 + H+ + Nicotinamide adenine dinucleotide - reduced -> 2-Demethylmenaquinol 8 + Nicotinamide adenine dinucleotide  (cytosol)
   Genes: NNCKHBMJ_00407 or NNCKHBMJ_00515 or NNCKHBMJ_01507 or NNCKHBMJ_01744 or NNCKHBMJ_03462
   Rhea 30507, 30508; MetaNetX MNXR101876

47. NADPH Quinone Reductase (2-Demethylmenaquinone-8)
   2-Demethylmenaquinone 8 + H+ + Nicotinamide adenine dinucleotide phosphate - reduced -> 2-Demethylmenaquinol 8 + Nicotinamide adenine dinucleotide phosphate  (cytosol)
   Genes: NNCKHBMJ_02689
   Rhea 30511, 30512; MetaNetX MNXR101893

48. Thiosulfate Dehydrogenase ubiquinone 8  periplasm
   2 H+ [periplasm] + Ubiquinol-8 [cytosol] + Thiosulfate [periplasm] -> Hydrogen sulfide [periplasm] + 2 H+ [cytosol] + Ubiquinone-8 [cytosol] + Sulfite [periplasm]
   Genes: NNCKHBMJ_03046 and NNCKHBMJ_03047 and NNCKHBMJ_03048
   MetaNetX MNXR104962

49. NAD(P) transhydrogenase (periplasm), EC 1.6.1.1
   2 H+ [periplasm] + Nicotinamide adenine dinucleotide - reduced [cytosol] + Nicotinamide adenine dinucleotide phosphate [cytosol] -> 2 H+ [cytosol] + Nicotinamide adenine dinucleotide [cytosol] + Nicotinamide adenine dinucleotide phosphate - reduced [cytosol]
   Genes: NNCKHBMJ_02136 and NNCKHBMJ_02137
   MetaNetX MNXR104805

50. Thioredoxin reductase (NADPH), EC 1.6.4.5, 1.8.1.9
   H+ + Nicotinamide adenine dinucleotide phosphate - reduced + Oxidized thioredoxin -> Nicotinamide adenine dinucleotide phosphate + Reduced thioredoxin  (cytosol)
   Genes: NNCKHBMJ_00402 or NNCKHBMJ_01203 or NNCKHBMJ_03969 or (NNCKHBMJ_00286 and NNCKHBMJ_03969) or (NNCKHBMJ_00286 and NNCKHBMJ_04422)
   KEGG R02016; MetaNetX MNXR104766

51. Trithionate Reductase
   Ubiquinol-8 [cytosol] + Trithionate [extracellular space] -> 4 H+ [cytosol] + Ubiquinone-8 [cytosol] + Sulfite [extracellular space] + Thiosulfate [extracellular space]
   Genes: NNCKHBMJ_00816 and NNCKHBMJ_00817 and NNCKHBMJ_00818
   MetaNetX MNXR104974

52. Crotonobetainyl-CoA: carnitine CoA transferase, EC 2.8.3.21
   L-Carnitine + Crotonobetainyl-CoA <-> L-Carnitinyl-CoA + Crotonobetaine  (cytosol)
   Genes: NNCKHBMJ_03471
   Rhea 28526, 28527; KEGG R10643; MetaNetX MNXR96899

53. Carnityl-CoA dehydratse, EC 4.2.1.149
   L-Carnitinyl-CoA <-> Crotonobetainyl-CoA + H2O  (cytosol)
   Genes: NNCKHBMJ_03473
   Rhea 28338, 28339; KEGG R10675; MetaNetX MNXR96900

Genes: NNCKHBMJ_01755, NNCKHBMJ_01756, NNCKHBMJ_01757, NNCKHBMJ_01758, NNCKHBMJ_01760, NNCKHBMJ_01761, NNCKHBMJ_01759, NNCKHBMJ_01762, NNCKHBMJ_01763, NNCKHBMJ_03471, NNCKHBMJ_03473, NNCKHBMJ_00083, NNCKHBMJ_03798, NNCKHBMJ_00994, NNCKHBMJ_00995, NNCKHBMJ_00084, NNCKHBMJ_02271, NNCKHBMJ_02272, NNCKHBMJ_00085, NNCKHBMJ_01125, NNCKHBMJ_01126, NNCKHBMJ_01127, NNCKHBMJ_01124, NNCKHBMJ_00822, NNCKHBMJ_01241, NNCKHBMJ_01240, NNCKHBMJ_00293, NNCKHBMJ_00295, NNCKHBMJ_02156, NNCKHBMJ_02155, NNCKHBMJ_02157, NNCKHBMJ_02217, NNCKHBMJ_02218, NNCKHBMJ_02219, NNCKHBMJ_04235, NNCKHBMJ_04236, NNCKHBMJ_04234, NNCKHBMJ_01434, NNCKHBMJ_01979, NNCKHBMJ_01980, NNCKHBMJ_01981, NNCKHBMJ_00209, NNCKHBMJ_03375, NNCKHBMJ_01001, NNCKHBMJ_01000, NNCKHBMJ_02712, NNCKHBMJ_02715, NNCKHBMJ_00999, NNCKHBMJ_02713, NNCKHBMJ_02714, NNCKHBMJ_03912, NNCKHBMJ_03913, NNCKHBMJ_03914, NNCKHBMJ_03915, NNCKHBMJ_03916, NNCKHBMJ_03917, NNCKHBMJ_01867, NNCKHBMJ_01596, NNCKHBMJ_03594, NNCKHBMJ_03595, NNCKHBMJ_03596, NNCKHBMJ_00407, NNCKHBMJ_00515, NNCKHBMJ_01507, NNCKHBMJ_01744, NNCKHBMJ_03462, NNCKHBMJ_02012, NNCKHBMJ_02014, NNCKHBMJ_02015, NNCKHBMJ_02018, NNCKHBMJ_02020, NNCKHBMJ_02021, NNCKHBMJ_02010, NNCKHBMJ_02011, NNCKHBMJ_02013, NNCKHBMJ_02019, NNCKHBMJ_02022, NNCKHBMJ_02009, NNCKHBMJ_02016, NNCKHBMJ_02689, NNCKHBMJ_04316, NNCKHBMJ_04146, NNCKHBMJ_02136, NNCKHBMJ_02137, NNCKHBMJ_02228, NNCKHBMJ_02229, NNCKHBMJ_02230, NNCKHBMJ_02231, NNCKHBMJ_04441, NNCKHBMJ_04442, NNCKHBMJ_04443, NNCKHBMJ_04444, NNCKHBMJ_01391, NNCKHBMJ_01392, NNCKHBMJ_01827, NNCKHBMJ_04059, NNCKHBMJ_02688, NNCKHBMJ_00053, NNCKHBMJ_00054, NNCKHBMJ_00052, NNCKHBMJ_00051, NNCKHBMJ_00816, NNCKHBMJ_00817, NNCKHBMJ_00818, NNCKHBMJ_01236, NNCKHBMJ_01237, NNCKHBMJ_00402, NNCKHBMJ_01203, NNCKHBMJ_03969, NNCKHBMJ_00286, NNCKHBMJ_04422, NNCKHBMJ_03046, NNCKHBMJ_03047, NNCKHBMJ_03048

Subsystem: Oxidative Phosphorylation